A KEGG organism pathway
Organism: Campylobacter coli RM4661 (Prokaryotes > Bacteria > Campylobacterota > Campylobacter)
The steps and any description are KEGG's general ones. This genome's genes are matched to them by orthology.

[Reaction sequence 1 (genes listed for only part of it)]
1) Pyruvate => (R)-2-Methylmalate. Reaction R07399. No gene is listed for this step.
2) (R)-2-Methylmalate <=> 2-Methylmaleate. (R)-2-Methylmalate <=> 2-Methylmaleate + H2O (R03896, EC 4.2.1.35). Catalysed by 3-isopropylmalate/(R)-2-methylmalate dehydratase large subunit: YSS_09755; 3-isopropylmalate/(R)-2-methylmalate dehydratase small subunit: leuD (YSS_09750).
3) 2-Methylmaleate <=> D-erythro-3-Methylmalate. 2-Methylmaleate + H2O <=> D-erythro-3-Methylmalate (R03898, EC 4.2.1.35). Catalysed by 3-isopropylmalate/(R)-2-methylmalate dehydratase large subunit: YSS_09755; 3-isopropylmalate/(R)-2-methylmalate dehydratase small subunit: leuD.
4) D-erythro-3-Methylmalate <=> 2-Oxobutanoate. 2-Oxobutanoate + CO2 + NADH + H+ <=> D-erythro-3-Methylmalate + NAD+ (R00994, EC 1.1.1.85). Catalysed by 3-isopropylmalate dehydrogenase: YSS_09760.

[Further reactions]
Pyruvate => (S)-2-Acetolactate. (S)-2-Acetolactate + CO2 <=> 2 Pyruvate (R00226, EC 2.2.1.6). Catalysed by acetolactate synthase I/II/III large subunit: YSS_06940; acetolactate synthase I/III small subunit: YSS_06935.
Itaconate <=> Itaconyl-CoA. ATP + Itaconate + CoA <=> ADP + Orthophosphate + Itaconyl-CoA (R02404, EC 6.2.1.5). Catalysed by succinyl-CoA synthetase alpha subunit: YSS_02470; succinyl-CoA synthetase beta subunit: sucC (YSS_02465).
Itaconyl-CoA <=> Itaconate. Succinyl-CoA + Itaconate <=> Succinate + Itaconyl-CoA (R02407, EC 2.8.3.-). Catalysed by itaconate CoA-transferase: YSS_02010.
(3S)-Citramalyl-CoA <=> Pyruvate. (3S)-Citramalyl-CoA <=> Acetyl-CoA + Pyruvate (R00237, EC 4.1.3.25). Catalysed by (S)-citramalyl-CoA lyase: YSS_02015.
(3S)-Citramalyl-CoA <=> Itaconyl-CoA. (3S)-Citramalyl-CoA <=> Itaconyl-CoA + H2O (R02491, EC 4.2.1.56). Catalysed by itaconyl-CoA hydratase / mesaconyl-C4 CoA hydratase: YSS_02005.
(S)-2-Methylmalate <=> (3S)-Citramalyl-CoA. Succinyl-CoA + (S)-2-Methylmalate <=> Succinate + (3S)-Citramalyl-CoA (R03154, EC 2.8.3.22). Catalysed by itaconate CoA-transferase: YSS_02010.

This pathway is C5-Branched dibasic acid metabolism - Campylobacter coli RM4661.
KEGG pathway ccy00660
Class: Metabolism > Carbohydrate metabolism
